Novobiocin biosynthesis in Methanosarcina acetivorans (strain ATCC 35395 / DSM 2834 / JCM 12185 / C2A)
Subsystem of Path2Models BMID000000141989, a genome-scale metabolic model of Methanosarcina acetivorans (strain ATCC 35395 / DSM 2834 / JCM 12185 / C2A). It holds 2 reactions and 7 genes.
The model assigns no subsystems; reactions are grouped by the KEGG pathway of their KEGG reaction, so a group may be only a fragment of its pathway. Arrows are two-way because the pipeline did not curate directions.

- 2-oxoglutarate + L-tyrosine zwitterion <=> 3-(4-hydroxyphenyl)pyruvate + L-glutamate in the intracellular. L-tyrosine:2-oxoglutarate aminotransferase (EC 2.6.1.1, 2.6.1.5, 2.6.1.57, 2.6.1.9), encoded by MA_RS03340 [MA0636] or MA_RS07185 [MA1385] or MA_RS09470 [MA1819] or hisC [MA0118] or cobD [MA0942].
- prephenate + NAD(+) <=> NADH(2-) + CO(2) + 3-(4-hydroxyphenyl)pyruvate in the intracellular. Prephenate:NAD+ oxidoreductase(decarboxylating) (EC 1.3.1.12, 1.3.1.43, 1.3.1.52), encoded by MA_RS23980 [MA4595] or MetaCyc_GI2O_4655_MONOMER.